Transport in Homo sapiens (part 2 of 114)
Subsystem of ecModel (SysBioChalmers/EnzymeConstrained_humanModels), a genome-scale metabolic model of Homo sapiens. It holds 21726 reactions and 2353 genes.
The model file names no subsystems; reactions are grouped by the subsystem or pathway that their identifiers have in BiGG, VMH, KEGG or MetaCyc, so a group may be only a fragment of its pathway.

reaction | equation | compartment | EC | gene rule | PMID
HMR_8502No3: (No3) | 3.12813e-05 prot_P07327 [extracellular] + pmet_HMR_8502 [cytosol] -> D-lactaldehyde [cytosol] + GSH [cytosol] + NAD+ [cytosol] | several | - | ADH1A | -
HMR_8502No4: (No4) | 3.12813e-05 prot_P40394 [extracellular] + pmet_HMR_8502 [cytosol] -> D-lactaldehyde [cytosol] + GSH [cytosol] + NAD+ [cytosol] | several | - | ADH7 | -
HMR_8502No5: (No5) | 3.12813e-05 prot_P00325 [extracellular] + pmet_HMR_8502 [cytosol] -> D-lactaldehyde [cytosol] + GSH [cytosol] + NAD+ [cytosol] | several | - | ADH1B | -
HMR_8502No6: (No6) | 5.44662e-07 prot_P11766 [extracellular] + pmet_HMR_8502 [cytosol] -> D-lactaldehyde [cytosol] + GSH [cytosol] + NAD+ [cytosol] | several | - | ADH5 | -
HMR_8502No7: (No7) | 3.12813e-05 prot_P08319 [extracellular] + pmet_HMR_8502 [cytosol] -> D-lactaldehyde [cytosol] + GSH [cytosol] + NAD+ [cytosol] | several | - | ADH4 | -
HMR_8502No8: (No8) | 3.12813e-05 prot_P00326 [extracellular] + pmet_HMR_8502 [cytosol] -> D-lactaldehyde [cytosol] + GSH [cytosol] + NAD+ [cytosol] | several | - | ADH1C | -
HMR_8503No1: (No1) | 6.13196e-06 prot_P43353 [extracellular] + pmet_HMR_8503 [cytosol] -> H+ [cytosol] + L-lactate [cytosol] + NADH [cytosol] | several | - | ALDH3B1 | -
HMR_8503No2: (No2) | 7.93651e-05 prot_P51648 [extracellular] + pmet_HMR_8503 [cytosol] -> H+ [cytosol] + L-lactate [cytosol] + NADH [cytosol] | several | - | ALDH3A2 | -
HMR_8503No3: (No3) | 6.13196e-06 prot_P30838 [extracellular] + pmet_HMR_8503 [cytosol] -> H+ [cytosol] + L-lactate [cytosol] + NADH [cytosol] | several | - | ALDH3A1 | -
HMR_8503No4: (No4) | 6.13196e-06 prot_P48448 [extracellular] + pmet_HMR_8503 [cytosol] -> H+ [cytosol] + L-lactate [cytosol] + NADH [cytosol] | several | - | ALDH3B2 | -
HMR_8503No5: (No5) | 7.93651e-05 prot_P49189 [extracellular] + pmet_HMR_8503 [cytosol] -> H+ [cytosol] + L-lactate [cytosol] + NADH [cytosol] | several | - | ALDH9A1 | -
HMR_8503No6: (No6) | 7.93651e-05 prot_P49419 [extracellular] + pmet_HMR_8503 [cytosol] -> H+ [cytosol] + L-lactate [cytosol] + NADH [cytosol] | several | - | ALDH7A1 | -
HMR_8503No7: (No7) | 6.13196e-06 prot_P47895 [extracellular] + pmet_HMR_8503 [cytosol] -> H+ [cytosol] + L-lactate [cytosol] + NADH [cytosol] | several | - | ALDH1A3 | -
HMR_8504No1: (No1) | 7.93651e-05 prot_P51648 [extracellular] + pmet_HMR_8504 [cytosol] -> D-lactate [cytosol] + H+ [cytosol] + NADH [cytosol] | several | - | ALDH3A2 | -
HMR_8504No2: (No2) | 7.93651e-05 prot_P05091 [extracellular] + pmet_HMR_8504 [cytosol] -> D-lactate [cytosol] + H+ [cytosol] + NADH [cytosol] | several | - | ALDH2 | -
HMR_8504No3: (No3) | 7.93651e-05 prot_P30837 [extracellular] + pmet_HMR_8504 [cytosol] -> D-lactate [cytosol] + H+ [cytosol] + NADH [cytosol] | several | - | ALDH1B1 | -
HMR_8504No4: (No4) | 7.93651e-05 prot_P49189 [extracellular] + pmet_HMR_8504 [cytosol] -> D-lactate [cytosol] + H+ [cytosol] + NADH [cytosol] | several | - | ALDH9A1 | -
HMR_8504No5: (No5) | 7.93651e-05 prot_P49419 [extracellular] + pmet_HMR_8504 [cytosol] -> D-lactate [cytosol] + H+ [cytosol] + NADH [cytosol] | several | - | ALDH7A1 | -
HMR_8506No1: (No1) | 7.93651e-05 prot_P51648 [extracellular] + pmet_HMR_8506 [mitochondria] -> H+ [mitochondria] + L-lactate [mitochondria] + NADH [mitochondria] | several | - | ALDH3A2 | -
HMR_8506No2: (No2) | 7.93651e-05 prot_P05091 [extracellular] + pmet_HMR_8506 [mitochondria] -> H+ [mitochondria] + L-lactate [mitochondria] + NADH [mitochondria] | several | - | ALDH2 | -
HMR_8506No3: (No3) | 7.93651e-05 prot_P30837 [extracellular] + pmet_HMR_8506 [mitochondria] -> H+ [mitochondria] + L-lactate [mitochondria] + NADH [mitochondria] | several | - | ALDH1B1 | -
HMR_8506No4: (No4) | 7.93651e-05 prot_P49189 [extracellular] + pmet_HMR_8506 [mitochondria] -> H+ [mitochondria] + L-lactate [mitochondria] + NADH [mitochondria] | several | - | ALDH9A1 | -
HMR_8506No5: (No5) | 7.93651e-05 prot_P49419 [extracellular] + pmet_HMR_8506 [mitochondria] -> H+ [mitochondria] + L-lactate [mitochondria] + NADH [mitochondria] | several | - | ALDH7A1 | -
HMR_8507No1: (No1) | 0.00649773 prot_Q8IWW8 [extracellular] + pmet_HMR_8507 [cytosol] -> D-lactaldehyde [cytosol] + H+ [cytosol] + NADH [cytosol] | several | - | ADHFE1 | -
HMR_8507No2: (No2) | 0.000387417 prot_P28332 [extracellular] + pmet_HMR_8507 [cytosol] -> D-lactaldehyde [cytosol] + H+ [cytosol] + NADH [cytosol] | several | - | ADH6 | -
HMR_8507No3: (No3) | 0.000572492 prot_Q8N4Q0 [extracellular] + pmet_HMR_8507 [cytosol] -> D-lactaldehyde [cytosol] + H+ [cytosol] + NADH [cytosol] | several | - | PTGR3 | -
HMR_8507No4: (No4) | 0.000387417 prot_P07327 [extracellular] + pmet_HMR_8507 [cytosol] -> D-lactaldehyde [cytosol] + H+ [cytosol] + NADH [cytosol] | several | - | ADH1A | -
HMR_8507No5: (No5) | 0.000387417 prot_P40394 [extracellular] + pmet_HMR_8507 [cytosol] -> D-lactaldehyde [cytosol] + H+ [cytosol] + NADH [cytosol] | several | - | ADH7 | -
HMR_8507No6: (No6) | 0.000387417 prot_P00325 [extracellular] + pmet_HMR_8507 [cytosol] -> D-lactaldehyde [cytosol] + H+ [cytosol] + NADH [cytosol] | several | - | ADH1B | -
HMR_8507No7: (No7) | 1.52877e-07 prot_P11766 [extracellular] + pmet_HMR_8507 [cytosol] -> D-lactaldehyde [cytosol] + H+ [cytosol] + NADH [cytosol] | several | - | ADH5 | -
HMR_8507No8: (No8) | 0.000387417 prot_P08319 [extracellular] + pmet_HMR_8507 [cytosol] -> D-lactaldehyde [cytosol] + H+ [cytosol] + NADH [cytosol] | several | - | ADH4 | -
HMR_8507No9: (No9) | 0.000387417 prot_P00326 [extracellular] + pmet_HMR_8507 [cytosol] -> D-lactaldehyde [cytosol] + H+ [cytosol] + NADH [cytosol] | several | - | ADH1C | -
HMR_8508No1: (No1) | 0.00649773 prot_Q8IWW8 [extracellular] + pmet_HMR_8508 [cytosol] -> H+ [cytosol] + lactaldehyde [cytosol] + NADH [cytosol] | several | - | ADHFE1 | -
HMR_8508No2: (No2) | 0.000387417 prot_P28332 [extracellular] + pmet_HMR_8508 [cytosol] -> H+ [cytosol] + lactaldehyde [cytosol] + NADH [cytosol] | several | - | ADH6 | -
HMR_8508No3: (No3) | 0.000572492 prot_Q8N4Q0 [extracellular] + pmet_HMR_8508 [cytosol] -> H+ [cytosol] + lactaldehyde [cytosol] + NADH [cytosol] | several | - | PTGR3 | -
HMR_8508No4: (No4) | 0.000387417 prot_P07327 [extracellular] + pmet_HMR_8508 [cytosol] -> H+ [cytosol] + lactaldehyde [cytosol] + NADH [cytosol] | several | - | ADH1A | -
HMR_8508No5: (No5) | 0.000387417 prot_P40394 [extracellular] + pmet_HMR_8508 [cytosol] -> H+ [cytosol] + lactaldehyde [cytosol] + NADH [cytosol] | several | - | ADH7 | -
HMR_8508No6: (No6) | 0.000387417 prot_P00325 [extracellular] + pmet_HMR_8508 [cytosol] -> H+ [cytosol] + lactaldehyde [cytosol] + NADH [cytosol] | several | - | ADH1B | -
HMR_8508No7: (No7) | 1.52877e-07 prot_P11766 [extracellular] + pmet_HMR_8508 [cytosol] -> H+ [cytosol] + lactaldehyde [cytosol] + NADH [cytosol] | several | - | ADH5 | -
HMR_8508No8: (No8) | 0.000387417 prot_P08319 [extracellular] + pmet_HMR_8508 [cytosol] -> H+ [cytosol] + lactaldehyde [cytosol] + NADH [cytosol] | several | - | ADH4 | -
HMR_8508No9: (No9) | 0.000387417 prot_P00326 [extracellular] + pmet_HMR_8508 [cytosol] -> H+ [cytosol] + lactaldehyde [cytosol] + NADH [cytosol] | several | - | ADH1C | -
HMR_8509No1: (No1) | 1.55183e-06 prot_O43488 [extracellular] + pmet_HMR_8509 [cytosol] -> NADP+ [cytosol] + propane-1,2-diol [cytosol] | several | - | AKR7A2 | -
HMR_8509No2: (No2) | 1.9425e-06 prot_P15121 [extracellular] + pmet_HMR_8509 [cytosol] -> NADP+ [cytosol] + propane-1,2-diol [cytosol] | several | - | AKR1B1 | -
HMR_8509No3: (No3) | 2.02758e-05 prot_P14550 [extracellular] + pmet_HMR_8509 [cytosol] -> NADP+ [cytosol] + propane-1,2-diol [cytosol] | several | - | AKR1A1 | -
HMR_8511No1: (No1) | 1.59642e-07 prot_Q16775 [extracellular] + pmet_HMR_8511 [mitochondria] -> D-lactate [mitochondria] + GSH [mitochondria] | several | - | HAGH | -
HMR_8511No2: (No2) | 1.59642e-07 prot_Q6PII5 [extracellular] + pmet_HMR_8511 [mitochondria] -> D-lactate [mitochondria] + GSH [mitochondria] | several | - | HAGHL | -
HMR_8514No1: (No1) | 0.00238027 prot_Q86WU2 [extracellular] + pmet_HMR_8514 [mitochondria] -> 2 ferrocytochrome C [mitochondria] + 2 H+ [cytosol] + pyruvate [cytosol] | several | - | LDHD | -
HMR_8514No2: (No2) | 0.00238027 prot_Q6P9G0 [extracellular] + pmet_HMR_8514 [mitochondria] -> 2 ferrocytochrome C [mitochondria] + 2 H+ [cytosol] + pyruvate [cytosol] | several | - | CYB5D1 | -
HMR_0153No1: (No1) | 2.95508e-08 prot_Q9H6R3 [extracellular] + pmet_HMR_0153 [cytosol] -> ATP [cytosol] + CoA [cytosol] + propanoate [cytosol] | several | - | ACSS3 | -
HMR_0153No2: (No2) | 2.95508e-08 prot_Q9NR19 [extracellular] + pmet_HMR_0153 [cytosol] -> ATP [cytosol] + CoA [cytosol] + propanoate [cytosol] | several | - | ACSS2 | -
HMR_0153No3: (No3) | 2.95508e-08 prot_Q9NUB1 [extracellular] + pmet_HMR_0153 [cytosol] -> ATP [cytosol] + CoA [cytosol] + propanoate [cytosol] | several | - | ACSS1 | -
HMR_3212No1: (No1) | pmet_HMR_3212 [mitochondria] + 2.86369e-08 prot_Q6JQN1 [extracellular] -> acrylyl-CoA [mitochondria] + FADH2 [mitochondria] | several | - | ACAD10 | -
HMR_3212No2: (No2) | pmet_HMR_3212 [mitochondria] + 1.44676e-05 prot_P11310 [extracellular] -> acrylyl-CoA [mitochondria] + FADH2 [mitochondria] | several | - | ACADM | -
HMR_3212No3: (No3) | pmet_HMR_3212 [mitochondria] + 6.82501e-06 prot_P16219 [extracellular] -> acrylyl-CoA [mitochondria] + FADH2 [mitochondria] | several | - | ACADS | -
HMR_3212No4: (No4) | pmet_HMR_3212 [mitochondria] + 2.86369e-08 prot_Q9UKU7 [extracellular] -> acrylyl-CoA [mitochondria] + FADH2 [mitochondria] | several | - | ACAD8 | -
HMR_3212No5: (No5) | pmet_HMR_3212 [mitochondria] + 2.86369e-08 prot_Q9H845 [extracellular] -> acrylyl-CoA [mitochondria] + FADH2 [mitochondria] | several | - | ACAD9 | -
HMR_3212No6: (No6) | pmet_HMR_3212 [mitochondria] + 6.82501e-06 prot_P45954 [extracellular] -> acrylyl-CoA [mitochondria] + FADH2 [mitochondria] | several | - | ACADSB | -
HMR_3212No7: (No7) | pmet_HMR_3212 [mitochondria] + 2.86369e-08 prot_Q709F0 [extracellular] -> acrylyl-CoA [mitochondria] + FADH2 [mitochondria] | several | - | ACAD11 | -
HMR_3797No1: (No1) | 2.95508e-08 prot_Q9H6R3 [extracellular] + pmet_HMR_3797 [mitochondria] -> ATP [mitochondria] + CoA [mitochondria] + propanoate [mitochondria] | several | - | ACSS3 | -
HMR_3797No2: (No2) | 2.95508e-08 prot_Q9NR19 [extracellular] + pmet_HMR_3797 [mitochondria] -> ATP [mitochondria] + CoA [mitochondria] + propanoate [mitochondria] | several | - | ACSS2 | -
HMR_3797No3: (No3) | 2.95508e-08 prot_Q9NUB1 [extracellular] + pmet_HMR_3797 [mitochondria] -> ATP [mitochondria] + CoA [mitochondria] + propanoate [mitochondria] | several | - | ACSS1 | -
HMR_4331No1: (No1) | 2.95508e-08 prot_Q9H6R3 [extracellular] + pmet_HMR_4331 [cytosol] -> CoA [cytosol] + propinol adenylate [cytosol] | several | - | ACSS3 | -
HMR_4331No2: (No2) | 2.95508e-08 prot_Q9NR19 [extracellular] + pmet_HMR_4331 [cytosol] -> CoA [cytosol] + propinol adenylate [cytosol] | several | - | ACSS2 | -
HMR_4331No3: (No3) | 2.95508e-08 prot_Q9NUB1 [extracellular] + pmet_HMR_4331 [cytosol] -> CoA [cytosol] + propinol adenylate [cytosol] | several | - | ACSS1 | -
HMR_4459No1: (No1) | 2.76121e-06 prot_Q9H6R3 [extracellular] + pmet_HMR_4459 [cytosol] -> PPi [cytosol] + propinol adenylate [cytosol] | several | - | ACSS3 | -
HMR_4459No2: (No2) | 2.76121e-06 prot_Q9NR19 [extracellular] + pmet_HMR_4459 [cytosol] -> PPi [cytosol] + propinol adenylate [cytosol] | several | - | ACSS2 | -
HMR_4459No3: (No3) | 2.76121e-06 prot_Q9NUB1 [extracellular] + pmet_HMR_4459 [cytosol] -> PPi [cytosol] + propinol adenylate [cytosol] | several | - | ACSS1 | -
HMR_4460No1: (No1) | 2.76121e-06 prot_Q9H6R3 [extracellular] + pmet_HMR_4460 [mitochondria] -> PPi [mitochondria] + propinol adenylate [mitochondria] | several | - | ACSS3 | -
HMR_4460No2: (No2) | 2.76121e-06 prot_Q9NR19 [extracellular] + pmet_HMR_4460 [mitochondria] -> PPi [mitochondria] + propinol adenylate [mitochondria] | several | - | ACSS2 | -
HMR_4460No3: (No3) | 2.76121e-06 prot_Q9NUB1 [extracellular] + pmet_HMR_4460 [mitochondria] -> PPi [mitochondria] + propinol adenylate [mitochondria] | several | - | ACSS1 | -
HMR_9804No1: (No1) | pmet_HMR_9804 [mitochondria] + 1.10668e-06 prot_Q9BPX1 [extracellular] -> H+ [mitochondria] + NADPH [mitochondria] + 3-oxopropionyl-CoA [mitochondria] | several | - | HSD17B14 | -
HMR_9804No2: (No2) | pmet_HMR_9804 [mitochondria] + 0.0015753 prot_Q9H2F3 [extracellular] -> H+ [mitochondria] + NADPH [mitochondria] + 3-oxopropionyl-CoA [mitochondria] | several | - | HSD3B7 | -
HMR_9804No3: (No3) | pmet_HMR_9804 [mitochondria] + 1.10668e-06 prot_Q13268 [extracellular] -> H+ [mitochondria] + NADPH [mitochondria] + 3-oxopropionyl-CoA [mitochondria] | several | - | DHRS2 | -
HMR_9804No4: (No4) | pmet_HMR_9804 [mitochondria] + 1.10668e-06 prot_Q9BUP3 [extracellular] -> H+ [mitochondria] + NADPH [mitochondria] + 3-oxopropionyl-CoA [mitochondria] | several | - | HTATIP2 | -
HMR_9804No5: (No5) | pmet_HMR_9804 [mitochondria] + 0.154321 prot_Q8IZV5 [extracellular] -> H+ [mitochondria] + NADPH [mitochondria] + 3-oxopropionyl-CoA [mitochondria] | several | - | RDH10 | -
HMR_9804No6: (No6) | pmet_HMR_9804 [mitochondria] + 1.10668e-06 prot_Q5I0G3 [extracellular] -> H+ [mitochondria] + NADPH [mitochondria] + 3-oxopropionyl-CoA [mitochondria] | several | - | MDH1B | -
HMR_9804No7: (No7) | pmet_HMR_9804 [mitochondria] + 1.10668e-06 prot_Q96NR8 [extracellular] -> H+ [mitochondria] + NADPH [mitochondria] + 3-oxopropionyl-CoA [mitochondria] | several | - | RDH12 | -
HMR_9804No8: (No8) | pmet_HMR_9804 [mitochondria] + 1.10668e-06 prot_Q8N4T8 [extracellular] -> H+ [mitochondria] + NADPH [mitochondria] + 3-oxopropionyl-CoA [mitochondria] | several | - | CBR4 | -
HMR_9804No9: (No9) | pmet_HMR_9804 [mitochondria] + 1.10668e-06 prot_Q13363 [extracellular] -> H+ [mitochondria] + NADPH [mitochondria] + 3-oxopropionyl-CoA [mitochondria] | several | - | CTBP1 | -
HMR_9804No10: (No10) | pmet_HMR_9804 [mitochondria] + 1.10668e-06 prot_Q8NBN7 [extracellular] -> H+ [mitochondria] + NADPH [mitochondria] + 3-oxopropionyl-CoA [mitochondria] | several | - | RDH13 | -
HMR_9804No11: (No11) | pmet_HMR_9804 [mitochondria] + 0.000548246 prot_Q9BUT1 [extracellular] -> H+ [mitochondria] + NADPH [mitochondria] + 3-oxopropionyl-CoA [mitochondria] | several | - | BDH2 | -
HMR_9804No12: (No12) | pmet_HMR_9804 [mitochondria] + 1.10668e-06 prot_Q7Z5J1 [extracellular] -> H+ [mitochondria] + NADPH [mitochondria] + 3-oxopropionyl-CoA [mitochondria] | several | - | HSD11B1L | -
HMR_9804No13: (No13) | pmet_HMR_9804 [mitochondria] + 1.10668e-06 prot_Q8NEX9 [extracellular] -> H+ [mitochondria] + NADPH [mitochondria] + 3-oxopropionyl-CoA [mitochondria] | several | - | SDR9C7 | -
HMR_9804No14: (No14) | pmet_HMR_9804 [mitochondria] + 0.0138889 prot_Q8N3Y7 [extracellular] -> H+ [mitochondria] + NADPH [mitochondria] + 3-oxopropionyl-CoA [mitochondria] | several | - | SDR16C5 | -
HMR_9804No15: (No15) | pmet_HMR_9804 [mitochondria] + 1.10668e-06 prot_P80365 [extracellular] -> H+ [mitochondria] + NADPH [mitochondria] + 3-oxopropionyl-CoA [mitochondria] | several | - | HSD11B2 | -
HMR_9804No16: (No16) | pmet_HMR_9804 [mitochondria] + 1.10668e-06 prot_A6NKP2 [extracellular] -> H+ [mitochondria] + NADPH [mitochondria] + 3-oxopropionyl-CoA [mitochondria] | several | - | SDR42E2 | -
HMR_9804No17: (No17) | pmet_HMR_9804 [mitochondria] + 1.10668e-06 prot_Q8WUS8 [extracellular] -> H+ [mitochondria] + NADPH [mitochondria] + 3-oxopropionyl-CoA [mitochondria] | several | - | SDR42E1 | -
HMR_9804No18: (No18) | pmet_HMR_9804 [mitochondria] + 1.10668e-06 prot_Q9NZC7 [extracellular] -> H+ [mitochondria] + NADPH [mitochondria] + 3-oxopropionyl-CoA [mitochondria] | several | - | WWOX | -
HMR_9804No19: (No19) | pmet_HMR_9804 [mitochondria] + 0.000182749 prot_Q04828 [extracellular] -> H+ [mitochondria] + NADPH [mitochondria] + 3-oxopropionyl-CoA [mitochondria] | several | - | AKR1C1 | -
HMR_9804No20: (No20) | 9.812e-07 prot_P11766 [extracellular] + pmet_HMR_9804 [mitochondria] -> H+ [mitochondria] + NADPH [mitochondria] + 3-oxopropionyl-CoA [mitochondria] | several | - | ADH5 | -
HMR_9804No21: (No21) | 1.10668e-06 prot_O60218 [extracellular] + pmet_HMR_9804 [mitochondria] -> H+ [mitochondria] + NADPH [mitochondria] + 3-oxopropionyl-CoA [mitochondria] | several | - | AKR1B10 | -
HMR_9804No22: (No22) | pmet_HMR_9804 [mitochondria] + 4.78927e-05 prot_Q8NBQ5 [extracellular] -> H+ [mitochondria] + NADPH [mitochondria] + 3-oxopropionyl-CoA [mitochondria] | several | - | HSD17B11 | -
HMR_9804No23: (No23) | pmet_HMR_9804 [mitochondria] + 1.10668e-06 prot_P17516 [extracellular] -> H+ [mitochondria] + NADPH [mitochondria] + 3-oxopropionyl-CoA [mitochondria] | several | - | AKR1C4 | -
HMR_9804No24: (No24) | pmet_HMR_9804 [mitochondria] + 4.78927e-05 prot_Q92506 [extracellular] -> H+ [mitochondria] + NADPH [mitochondria] + 3-oxopropionyl-CoA [mitochondria] | several | - | HSD17B8 | -
HMR_9804No25: (No25) | pmet_HMR_9804 [mitochondria] + 4.78927e-05 prot_C9JRZ8 [extracellular] -> H+ [mitochondria] + NADPH [mitochondria] + 3-oxopropionyl-CoA [mitochondria] | several | - | AKR1B15 | -
HMR_9804No26: (No26) | pmet_HMR_9804 [mitochondria] + 1.10668e-06 prot_Q9HBH5 [extracellular] -> H+ [mitochondria] + NADPH [mitochondria] + 3-oxopropionyl-CoA [mitochondria] | several | - | RDH14 | -
HMR_3163No1: (No1) | 2.86369e-08 prot_Q6JQN1 [extracellular] + pmet_HMR_3163 [mitochondria] -> crotonyl-CoA [mitochondria] + FADH2 [mitochondria] | several | - | ACAD10 | -
HMR_3163No2: (No2) | 1.44676e-05 prot_P11310 [extracellular] + pmet_HMR_3163 [mitochondria] -> crotonyl-CoA [mitochondria] + FADH2 [mitochondria] | several | - | ACADM | -
HMR_3163No3: (No3) | 1.33547e-05 prot_P16219 [extracellular] + pmet_HMR_3163 [mitochondria] -> crotonyl-CoA [mitochondria] + FADH2 [mitochondria] | several | - | ACADS | -
HMR_3163No4: (No4) | 2.86369e-08 prot_Q9UKU7 [extracellular] + pmet_HMR_3163 [mitochondria] -> crotonyl-CoA [mitochondria] + FADH2 [mitochondria] | several | - | ACAD8 | -
HMR_3163No5: (No5) | 2.86369e-08 prot_Q9H845 [extracellular] + pmet_HMR_3163 [mitochondria] -> crotonyl-CoA [mitochondria] + FADH2 [mitochondria] | several | - | ACAD9 | -
HMR_3163No6: (No6) | 1.33547e-05 prot_P45954 [extracellular] + pmet_HMR_3163 [mitochondria] -> crotonyl-CoA [mitochondria] + FADH2 [mitochondria] | several | - | ACADSB | -
HMR_3163No7: (No7) | 2.86369e-08 prot_Q709F0 [extracellular] + pmet_HMR_3163 [mitochondria] -> crotonyl-CoA [mitochondria] + FADH2 [mitochondria] | several | - | ACAD11 | -
HMR_4461No1: (No1) | pmet_HMR_4461 [mitochondria] + 2.00997e-07 prot_Q02338 [extracellular] -> acetoacetate [mitochondria] + H+ [mitochondria] + NADH [mitochondria] | several | - | BDH1 | -
HMR_4461No2: (No2) | 2.00997e-07 prot_Q9BUT1 [extracellular] + pmet_HMR_4461 [mitochondria] -> acetoacetate [mitochondria] + H+ [mitochondria] + NADH [mitochondria] | several | - | BDH2 | -
HMR_4604No1: (No1) | pmet_HMR_4604 [peroxisome] + 0.00666134 prot_Q01581 [extracellular] -> CoA [peroxisome] + HMG-CoA [peroxisome] | several | - | HMGCS1 | -
HMR_4604No2: (No2) | pmet_HMR_4604 [peroxisome] + 0.00666134 prot_P54868 [extracellular] -> CoA [peroxisome] + HMG-CoA [peroxisome] | several | - | HMGCS2 | -
HMR_5351No1: (No1) | 4.62963e-06 prot_P07195 [extracellular] + pmet_HMR_5351 [cytosol] -> 2-oxobutyrate [cytosol] + H+ [cytosol] + NADH [cytosol] | several | - | LDHB | -
HMR_5351No2: (No2) | 4.62963e-06 prot_Q8IX04 [extracellular] + pmet_HMR_5351 [cytosol] -> 2-oxobutyrate [cytosol] + H+ [cytosol] + NADH [cytosol] | several | - | UEVLD | -
HMR_5351No3: (No3) | 4.62963e-06 prot_P07864 [extracellular] + pmet_HMR_5351 [cytosol] -> 2-oxobutyrate [cytosol] + H+ [cytosol] + NADH [cytosol] | several | - | LDHC | -
HMR_5351No4: (No4) | 4.62963e-06 prot_Q6ZMR3 [extracellular] + pmet_HMR_5351 [cytosol] -> 2-oxobutyrate [cytosol] + H+ [cytosol] + NADH [cytosol] | several | - | LDHAL6A | -
HMR_5351No5: (No5) | 4.62963e-06 prot_Q9BYZ2 [extracellular] + pmet_HMR_5351 [cytosol] -> 2-oxobutyrate [cytosol] + H+ [cytosol] + NADH [cytosol] | several | - | LDHAL6B | -
HMR_4052No1: (No1) | pmet_HMR_4052 [cytosol] + 0.000420875 prot_P11908 [extracellular] -> AMP [cytosol] + PRPP [cytosol] | several | - | PRPS2 | -
HMR_4052No2: (No2) | pmet_HMR_4052 [cytosol] + 0.000420875 prot_P60891 [extracellular] -> AMP [cytosol] + PRPP [cytosol] | several | - | PRPS1 | -
HMR_4052No3: (No3) | pmet_HMR_4052 [cytosol] + 0.000420875 prot_P21108 [extracellular] -> AMP [cytosol] + PRPP [cytosol] | several | - | PRPS1L1 | -
HMR_4350No1: (No1) | pmet_HMR_4350 [cytosol] + 2.67094e-05 prot_Q9NXR7 [extracellular] -> ATP [cytosol] + ribose [cytosol] | several | - | BABAM2 | -
HMR_4350No2: (No2) | 2.67094e-05 prot_Q9H477 [extracellular] + pmet_HMR_4350 [cytosol] -> ATP [cytosol] + ribose [cytosol] | several | - | RBKS | -
HMR_4354No1: (No1) | 1.67508e-07 prot_P36871 [extracellular] + pmet_HMR_4354 [cytosol] -> ribose-5-phosphate [cytosol] | several | - | PGM1 | -
HMR_4354No2: (No2) | 1.67508e-07 prot_Q96G03 [extracellular] + pmet_HMR_4354 [cytosol] -> ribose-5-phosphate [cytosol] | several | - | PGM2 | -
HMR_4404No1: (No1) | pmet_HMR_4404 [cytosol] + 1.19327e-05 prot_P51854 [extracellular] -> fructose-6-phosphate [cytosol] + GAP [cytosol] | several | - | TKTL1 | -
HMR_4404No2: (No2) | pmet_HMR_4404 [cytosol] + 1.19327e-05 prot_Q9H0I9 [extracellular] -> fructose-6-phosphate [cytosol] + GAP [cytosol] | several | - | TKTL2 | -
HMR_4404No3: (No3) | pmet_HMR_4404 [cytosol] + 1.19327e-05 prot_P29401 [extracellular] -> fructose-6-phosphate [cytosol] + GAP [cytosol] | several | - | TKT | -
HMR_4476No1: (No1) | pmet_HMR_4476 [cytosol] + 4.93827e-06 prot_P21673 [extracellular] -> ATP [cytosol] + D-gluconic acid [cytosol] | several | - | SAT1 | -
HMR_4476No2: (No2) | pmet_HMR_4476 [cytosol] + 4.93827e-06 prot_Q96F10 [extracellular] -> ATP [cytosol] + D-gluconic acid [cytosol] | several | - | SAT2 | -
HMR_4501No1: (No1) | 1.19327e-05 prot_P51854 [extracellular] + pmet_HMR_4501 [cytosol] -> GAP [cytosol] + sedoheptulose-7-phosphate [cytosol] | several | - | TKTL1 | -
HMR_4501No2: (No2) | 1.19327e-05 prot_Q9H0I9 [extracellular] + pmet_HMR_4501 [cytosol] -> GAP [cytosol] + sedoheptulose-7-phosphate [cytosol] | several | - | TKTL2 | -
HMR_4501No3: (No3) | 1.19327e-05 prot_P29401 [extracellular] + pmet_HMR_4501 [cytosol] -> GAP [cytosol] + sedoheptulose-7-phosphate [cytosol] | several | - | TKT | -
HMR_4567No1: (No1) | 7.78089e-07 prot_Q01813 [extracellular] + pmet_HMR_4567 [cytosol] -> ATP [cytosol] + sedoheptulose-7-phosphate [cytosol] | several | - | PFKP | -
HMR_4567No2: (No2) | 7.78089e-07 prot_P17858 [extracellular] + pmet_HMR_4567 [cytosol] -> ATP [cytosol] + sedoheptulose-7-phosphate [cytosol] | several | - | PFKL | -
HMR_4567No3: (No3) | 7.78089e-07 prot_P08237 [extracellular] + pmet_HMR_4567 [cytosol] -> ATP [cytosol] + sedoheptulose-7-phosphate [cytosol] | several | - | PFKM | -
HMR_4568No1: (No1) | 7.78089e-07 prot_Q01813 [extracellular] + pmet_HMR_4568 [cytosol] -> sedoheptulose-7-phosphate [cytosol] + UTP [cytosol] | several | - | PFKP | -
HMR_4568No2: (No2) | 7.78089e-07 prot_P17858 [extracellular] + pmet_HMR_4568 [cytosol] -> sedoheptulose-7-phosphate [cytosol] + UTP [cytosol] | several | - | PFKL | -
HMR_4568No3: (No3) | 7.78089e-07 prot_P08237 [extracellular] + pmet_HMR_4568 [cytosol] -> sedoheptulose-7-phosphate [cytosol] + UTP [cytosol] | several | - | PFKM | -
HMR_4623No1: (No1) | pmet_HMR_4623 [endoplasmic reticulum] + 1.81808e-07 prot_O95479 [extracellular] -> 6-phospho-D-gluconate [endoplasmic reticulum] | several | - | H6PD | -
HMR_4623No2: (No2) | pmet_HMR_4623 [endoplasmic reticulum] + 1.81808e-07 prot_O95336 [extracellular] -> 6-phospho-D-gluconate [endoplasmic reticulum] | several | - | PGLS | -
HMR_4625No1: (No1) | 1.81808e-07 prot_O95479 [extracellular] + pmet_HMR_4625 [cytosol] -> 6-phospho-D-gluconate [cytosol] | several | - | H6PD | -
HMR_4625No2: (No2) | 1.81808e-07 prot_O95336 [extracellular] + pmet_HMR_4625 [cytosol] -> 6-phospho-D-gluconate [cytosol] | several | - | PGLS | -
HMR_4710No1: (No1) | 1.67508e-07 prot_Q96G03 [extracellular] + pmet_HMR_4710 [cytosol] -> 2-deoxy-D-ribose-5-phosphate [cytosol] | several | - | PGM2 | -
HMR_4710No2: (No2) | pmet_HMR_4710 [cytosol] + 1.67508e-07 prot_Q9HBF5 [extracellular] -> 2-deoxy-D-ribose-5-phosphate [cytosol] | several | - | ST20 | -
HMR_4841No1: (No1) | 5.24109e-06 prot_P43353 [extracellular] + pmet_HMR_4841 [cytosol] -> NAD+ [cytosol] + ribitol [cytosol] | several | - | ALDH3B1 | -
HMR_4841No2: (No2) | 5.24109e-06 prot_P30838 [extracellular] + pmet_HMR_4841 [cytosol] -> NAD+ [cytosol] + ribitol [cytosol] | several | - | ALDH3A1 | -
HMR_4841No3: (No3) | 5.24109e-06 prot_P48448 [extracellular] + pmet_HMR_4841 [cytosol] -> NAD+ [cytosol] + ribitol [cytosol] | several | - | ALDH3B2 | -
HMR_4841No4: (No4) | 5.24109e-06 prot_P47895 [extracellular] + pmet_HMR_4841 [cytosol] -> NAD+ [cytosol] + ribitol [cytosol] | several | - | ALDH1A3 | -
HMR_8074No1: (No1) | 2.83447e-05 prot_Q9NXR7 [extracellular] + pmet_HMR_8074 [cytosol] -> 2-deoxy-D-ribose-5-phosphate [cytosol] + ADP [cytosol] | several | - | BABAM2 | -
HMR_8074No2: (No2) | 2.83447e-05 prot_Q9H477 [extracellular] + pmet_HMR_8074 [cytosol] -> 2-deoxy-D-ribose-5-phosphate [cytosol] + ADP [cytosol] | several | - | RBKS | -
HMR_8653No1: (No1) | 1.81808e-07 prot_O95479 [extracellular] + pmet_HMR_8653 [endoplasmic reticulum] -> glucose-6-phosphate [endoplasmic reticulum] + NAD+ [endoplasmic reticulum] | several | - | H6PD | -
HMR_8653No2: (No2) | 1.81808e-07 prot_O95336 [extracellular] + pmet_HMR_8653 [endoplasmic reticulum] -> glucose-6-phosphate [endoplasmic reticulum] + NAD+ [endoplasmic reticulum] | several | - | PGLS | -
HMR_3998No1: (No1) | pmet_HMR_3998 [cytosol] + 0.00289352 prot_Q9Y5L3 [extracellular] -> AMP [cytosol] + Pi [cytosol] | several | - | ENTPD2 | -
HMR_3998No2: (No2) | pmet_HMR_3998 [cytosol] + 3.5935e-06 prot_P49961 [extracellular] -> AMP [cytosol] + Pi [cytosol] | several | - | ENTPD1 | -
HMR_3998No3: (No3) | pmet_HMR_3998 [cytosol] + 3.5935e-06 prot_O75355 [extracellular] -> AMP [cytosol] + Pi [cytosol] | several | - | ENTPD3 | -
HMR_3998No4: (No4) | pmet_HMR_3998 [cytosol] + 1.16713e-06 prot_Q8WVQ1 [extracellular] -> AMP [cytosol] + Pi [cytosol] | several | - | CANT1 | -
HMR_3998No5: (No5) | pmet_HMR_3998 [cytosol] + 1.16713e-06 prot_O75356 [extracellular] -> AMP [cytosol] + Pi [cytosol] | several | - | ENTPD5 | -
HMR_3998No6: (No6) | pmet_HMR_3998 [cytosol] + 3.5935e-06 prot_Q5MY95 [extracellular] -> AMP [cytosol] + Pi [cytosol] | several | - | ENTPD8 | -
HMR_3998No7: (No7) | pmet_HMR_3998 [cytosol] + 1.16713e-06 prot_Q9Y227 [extracellular] -> AMP [cytosol] + Pi [cytosol] | several | - | ENTPD4 | -
HMR_3998No8: (No8) | pmet_HMR_3998 [cytosol] + 1.16713e-06 prot_O75354 [extracellular] -> AMP [cytosol] + Pi [cytosol] | several | - | ENTPD6 | -
HMR_4000No1: (No1) | pmet_HMR_4000 [cytosol] + 9.67867e-06 prot_Q02153 [extracellular] -> cAMP [cytosol] + PPi [cytosol] | several | - | GUCY1B1 | -
HMR_4000No2: (No2) | pmet_HMR_4000 [cytosol] + 9.67867e-06 prot_P25092 [extracellular] -> cAMP [cytosol] + PPi [cytosol] | several | - | GUCY2C | -
HMR_4000No3: (No3) | pmet_HMR_4000 [cytosol] + 8.16993e-06 prot_Q08462 [extracellular] -> cAMP [cytosol] + PPi [cytosol] | several | - | ADCY2 | -
HMR_4000No4: (No4) | pmet_HMR_4000 [cytosol] + 8.16993e-06 prot_P51828 [extracellular] -> cAMP [cytosol] + PPi [cytosol] | several | - | ADCY7 | -
HMR_4000No5: (No5) | pmet_HMR_4000 [cytosol] + 8.16993e-06 prot_Q8NFM4 [extracellular] -> cAMP [cytosol] + PPi [cytosol] | several | - | ADCY4 | -
HMR_4000No6: (No6) | pmet_HMR_4000 [cytosol] + 9.67867e-06 prot_Q02846 [extracellular] -> cAMP [cytosol] + PPi [cytosol] | several | - | GUCY2D | -
HMR_4000No7: (No7) | pmet_HMR_4000 [cytosol] + 8.16993e-06 prot_O60266 [extracellular] -> cAMP [cytosol] + PPi [cytosol] | several | - | ADCY3 | -
HMR_4000No8: (No8) | pmet_HMR_4000 [cytosol] + 8.16993e-06 prot_Q96PN6 [extracellular] -> cAMP [cytosol] + PPi [cytosol] | several | - | ADCY10 | -
HMR_4000No9: (No9) | pmet_HMR_4000 [cytosol] + 9.67867e-06 prot_P33402 [extracellular] -> cAMP [cytosol] + PPi [cytosol] | several | - | GUCY1A2 | -
HMR_4000No10: (No10) | pmet_HMR_4000 [cytosol] + 8.16993e-06 prot_P40145 [extracellular] -> cAMP [cytosol] + PPi [cytosol] | several | - | ADCY8 | -
HMR_4000No11: (No11) | pmet_HMR_4000 [cytosol] + 9.67867e-06 prot_P20594 [extracellular] -> cAMP [cytosol] + PPi [cytosol] | several | - | NPR2 | -
HMR_4000No12: (No12) | pmet_HMR_4000 [cytosol] + 8.16993e-06 prot_O60503 [extracellular] -> cAMP [cytosol] + PPi [cytosol] | several | - | ADCY9 | -
HMR_4000No13: (No13) | pmet_HMR_4000 [cytosol] + 9.67867e-06 prot_Q02108 [extracellular] -> cAMP [cytosol] + PPi [cytosol] | several | - | GUCY1A1 | -
HMR_4000No14: (No14) | pmet_HMR_4000 [cytosol] + 8.16993e-06 prot_Q08828 [extracellular] -> cAMP [cytosol] + PPi [cytosol] | several | - | ADCY1 | -
HMR_4000No15: (No15) | pmet_HMR_4000 [cytosol] + 9.67867e-06 prot_P16066 [extracellular] -> cAMP [cytosol] + PPi [cytosol] | several | - | NPR1 | -
HMR_4000No16: (No16) | pmet_HMR_4000 [cytosol] + 8.16993e-06 prot_O95622 [extracellular] -> cAMP [cytosol] + PPi [cytosol] | several | - | ADCY5 | -
HMR_4000No17: (No17) | pmet_HMR_4000 [cytosol] + 8.16993e-06 prot_O43306 [extracellular] -> cAMP [cytosol] + PPi [cytosol] | several | - | ADCY6 | -
HMR_4002No1: (No1) | pmet_HMR_4002 [cytosol] + 7.09522e-07 prot_P54819 [extracellular] -> AMP [cytosol] + ATP [cytosol] | several | - | AK2 | -
HMR_4002No2: (No2) | pmet_HMR_4002 [cytosol] + 7.09522e-07 prot_Q9Y3D8 [extracellular] -> AMP [cytosol] + ATP [cytosol] | several | - | AK6 | -
HMR_4002No3: (No3) | pmet_HMR_4002 [cytosol] + 7.09522e-07 prot_P00568 [extracellular] -> AMP [cytosol] + ATP [cytosol] | several | - | AK1 | -
HMR_4002No4: (No4) | pmet_HMR_4002 [cytosol] + 7.09522e-07 prot_Q96M32 [extracellular] -> AMP [cytosol] + ATP [cytosol] | several | - | AK7 | -
HMR_4002No5: (No5) | pmet_HMR_4002 [cytosol] + 2.37417e-06 prot_Q9UIJ7 [extracellular] -> AMP [cytosol] + ATP [cytosol] | several | - | AK3 | -
HMR_4002No6: (No6) | pmet_HMR_4002 [cytosol] + 7.09522e-07 prot_Q9Y6K8 [extracellular] -> AMP [cytosol] + ATP [cytosol] | several | - | AK5 | -
HMR_4002No7: (No7) | pmet_HMR_4002 [cytosol] + 5.55556e-07 prot_Q5TCS8 [extracellular] -> AMP [cytosol] + ATP [cytosol] | several | - | AK9 | -
HMR_4002No8: (No8) | pmet_HMR_4002 [cytosol] + 1.98413e-07 prot_P27144 [extracellular] -> AMP [cytosol] + ATP [cytosol] | several | - | AK4 | -
HMR_4002No9: (No9) | pmet_HMR_4002 [cytosol] + 7.09522e-07 prot_Q96MA6 [extracellular] -> AMP [cytosol] + ATP [cytosol] | several | - | AK8 | -
HMR_4004No1: (No1) | 7.09522e-07 prot_P54819 [extracellular] + pmet_HMR_4004 [mitochondria] -> AMP [mitochondria] + ATP [mitochondria] | several | - | AK2 | -
HMR_4004No2: (No2) | 7.09522e-07 prot_Q9Y3D8 [extracellular] + pmet_HMR_4004 [mitochondria] -> AMP [mitochondria] + ATP [mitochondria] | several | - | AK6 | -
HMR_4004No3: (No3) | 7.09522e-07 prot_P00568 [extracellular] + pmet_HMR_4004 [mitochondria] -> AMP [mitochondria] + ATP [mitochondria] | several | - | AK1 | -
HMR_4004No4: (No4) | 7.09522e-07 prot_Q96M32 [extracellular] + pmet_HMR_4004 [mitochondria] -> AMP [mitochondria] + ATP [mitochondria] | several | - | AK7 | -
HMR_4004No5: (No5) | 2.37417e-06 prot_Q9UIJ7 [extracellular] + pmet_HMR_4004 [mitochondria] -> AMP [mitochondria] + ATP [mitochondria] | several | - | AK3 | -
HMR_4004No6: (No6) | 7.09522e-07 prot_Q9Y6K8 [extracellular] + pmet_HMR_4004 [mitochondria] -> AMP [mitochondria] + ATP [mitochondria] | several | - | AK5 | -
HMR_4004No7: (No7) | 5.55556e-07 prot_Q5TCS8 [extracellular] + pmet_HMR_4004 [mitochondria] -> AMP [mitochondria] + ATP [mitochondria] | several | - | AK9 | -
HMR_4004No8: (No8) | 1.98413e-07 prot_P27144 [extracellular] + pmet_HMR_4004 [mitochondria] -> AMP [mitochondria] + ATP [mitochondria] | several | - | AK4 | -
HMR_4004No9: (No9) | 7.09522e-07 prot_Q96MA6 [extracellular] + pmet_HMR_4004 [mitochondria] -> AMP [mitochondria] + ATP [mitochondria] | several | - | AK8 | -
HMR_4010No1: (No1) | pmet_HMR_4010 [cytosol] + 5.55556e-06 prot_P15309 [extracellular] -> adenosine [cytosol] + Pi [cytosol] | several | - | ACP3 | -
HMR_4010No2: (No2) | pmet_HMR_4010 [cytosol] + 9.61169e-07 prot_P49902 [extracellular] -> adenosine [cytosol] + Pi [cytosol] | several | - | NT5C2 | -
HMR_4010No3: (No3) | pmet_HMR_4010 [cytosol] + 9.61169e-07 prot_Q9BXI3 [extracellular] -> adenosine [cytosol] + Pi [cytosol] | several | - | NT5C1A | -
HMR_4010No4: (No4) | pmet_HMR_4010 [cytosol] + 9.61169e-07 prot_Q9H0P0 [extracellular] -> adenosine [cytosol] + Pi [cytosol] | several | - | NT5C3A | -
HMR_4010No5: (No5) | pmet_HMR_4010 [cytosol] + 5.55556e-06 prot_Q8TCD5 [extracellular] -> adenosine [cytosol] + Pi [cytosol] | several | - | NT5C | -
HMR_4010No6: (No6) | pmet_HMR_4010 [cytosol] + 9.61169e-07 prot_P21589 [extracellular] -> adenosine [cytosol] + Pi [cytosol] | several | - | NT5E | -
HMR_4010No7: (No7) | pmet_HMR_4010 [cytosol] + 9.61169e-07 prot_Q969T7 [extracellular] -> adenosine [cytosol] + Pi [cytosol] | several | - | NT5C3B | -
HMR_4010No8: (No8) | pmet_HMR_4010 [cytosol] + 5.55556e-06 prot_Q9NYW8 [extracellular] -> adenosine [cytosol] + Pi [cytosol] | several | - | RBAK | -
HMR_4010No9: (No9) | pmet_HMR_4010 [cytosol] + 9.61169e-07 prot_Q96P26 [extracellular] -> adenosine [cytosol] + Pi [cytosol] | several | - | NT5C1B | -
HMR_4010No10: (No10) | pmet_HMR_4010 [cytosol] + 5.55556e-06 prot_Q9NPB1 [extracellular] -> adenosine [cytosol] + Pi [cytosol] | several | - | NT5M | -
HMR_4082No1: (No1) | 5.55556e-06 prot_P15309 [extracellular] + pmet_HMR_4082 [mitochondria] -> adenosine [mitochondria] + Pi [mitochondria] | several | - | ACP3 | -
HMR_4082No2: (No2) | 9.61169e-07 prot_P49902 [extracellular] + pmet_HMR_4082 [mitochondria] -> adenosine [mitochondria] + Pi [mitochondria] | several | - | NT5C2 | -
HMR_4082No3: (No3) | 9.61169e-07 prot_Q9BXI3 [extracellular] + pmet_HMR_4082 [mitochondria] -> adenosine [mitochondria] + Pi [mitochondria] | several | - | NT5C1A | -
HMR_4082No4: (No4) | 9.61169e-07 prot_Q9H0P0 [extracellular] + pmet_HMR_4082 [mitochondria] -> adenosine [mitochondria] + Pi [mitochondria] | several | - | NT5C3A | -
HMR_4082No5: (No5) | 5.55556e-06 prot_Q8TCD5 [extracellular] + pmet_HMR_4082 [mitochondria] -> adenosine [mitochondria] + Pi [mitochondria] | several | - | NT5C | -
HMR_4082No6: (No6) | 9.61169e-07 prot_P21589 [extracellular] + pmet_HMR_4082 [mitochondria] -> adenosine [mitochondria] + Pi [mitochondria] | several | - | NT5E | -
HMR_4082No7: (No7) | 9.61169e-07 prot_Q969T7 [extracellular] + pmet_HMR_4082 [mitochondria] -> adenosine [mitochondria] + Pi [mitochondria] | several | - | NT5C3B | -
HMR_4082No8: (No8) | 5.55556e-06 prot_Q9NYW8 [extracellular] + pmet_HMR_4082 [mitochondria] -> adenosine [mitochondria] + Pi [mitochondria] | several | - | RBAK | -
HMR_4082No9: (No9) | 9.61169e-07 prot_Q96P26 [extracellular] + pmet_HMR_4082 [mitochondria] -> adenosine [mitochondria] + Pi [mitochondria] | several | - | NT5C1B | -
HMR_4082No10: (No10) | 5.55556e-06 prot_Q9NPB1 [extracellular] + pmet_HMR_4082 [mitochondria] -> adenosine [mitochondria] + Pi [mitochondria] | several | - | NT5M | -
HMR_4012No1: (No1) | pmet_HMR_4012 [cytosol] + 0.000555556 prot_P55263 [extracellular] -> ADP [cytosol] + AMP [cytosol] | several | - | ADK | -
HMR_4012No2: (No2) | pmet_HMR_4012 [cytosol] + 0.000694444 prot_P27707 [extracellular] -> ADP [cytosol] + AMP [cytosol] | several | - | DCK | -
HMR_4014No1: (No1) | pmet_HMR_4014 [cytosol] + 4.14594e-05 prot_P27815 [extracellular] -> AMP [cytosol] | several | - | PDE4A | -
HMR_4014No2: (No2) | pmet_HMR_4014 [cytosol] + 4.14594e-05 prot_O60658 [extracellular] -> AMP [cytosol] | several | - | PDE8A | -
HMR_4014No3: (No3) | pmet_HMR_4014 [cytosol] + 6.31313e-08 prot_P51160 [extracellular] -> AMP [cytosol] | several | - | PDE6C | -
HMR_4014No4: (No4) | pmet_HMR_4014 [cytosol] + 4.14594e-05 prot_Q08493 [extracellular] -> AMP [cytosol] | several | - | PDE4C | -
HMR_4014No5: (No5) | pmet_HMR_4014 [cytosol] + 4.89908e-07 prot_Q9Y233 [extracellular] -> AMP [cytosol] | several | - | ENSG00000112541 | -
HMR_4014No6: (No6) | pmet_HMR_4014 [cytosol] + 4.14594e-05 prot_O95263 [extracellular] -> AMP [cytosol] | several | - | PDE8B | -
HMR_4014No7: (No7) | pmet_HMR_4014 [cytosol] + 4.14594e-05 prot_Q08499 [extracellular] -> AMP [cytosol] | several | - | PDE4D | -
HMR_4014No8: (No8) | pmet_HMR_4014 [cytosol] + 4.89908e-07 prot_P54750 [extracellular] -> AMP [cytosol] | several | - | PDE1A | -
HMR_4014No9: (No9) | pmet_HMR_4014 [cytosol] + 4.89908e-07 prot_Q01064 [extracellular] -> AMP [cytosol] | several | - | PDE1B | -
HMR_4014No10: (No10) | pmet_HMR_4014 [cytosol] + 4.14594e-05 prot_Q9HCR9 [extracellular] -> AMP [cytosol] | several | - | PDE11A | -
HMR_4014No11: (No11) | pmet_HMR_4014 [cytosol] + 6.31313e-08 prot_P16499 [extracellular] -> AMP [cytosol] | several | - | PDE6A | -
HMR_4014No12: (No12) | pmet_HMR_4014 [cytosol] + 6.31313e-08 prot_P35913 [extracellular] -> AMP [cytosol] | several | - | PDE6B | -
HMR_4014No13: (No13) | pmet_HMR_4014 [cytosol] + 4.14594e-05 prot_O95998 [extracellular] -> AMP [cytosol] | several | - | IL18BP | -
HMR_4014No14: (No14) | pmet_HMR_4014 [cytosol] + 6.31313e-08 prot_O76074 [extracellular] -> AMP [cytosol] | several | - | PDE5A | -
HMR_4014No15: (No15) | pmet_HMR_4014 [cytosol] + 6.31313e-08 prot_Q13956 [extracellular] -> AMP [cytosol] | several | - | PDE6H | -
HMR_4014No16: (No16) | pmet_HMR_4014 [cytosol] + 4.89908e-07 prot_Q13370 [extracellular] -> AMP [cytosol] | several | - | PDE3B | -
HMR_4014No17: (No17) | pmet_HMR_4014 [cytosol] + 4.89908e-07 prot_Q14123 [extracellular] -> AMP [cytosol] | several | - | PDE1C | -
HMR_4014No18: (No18) | pmet_HMR_4014 [cytosol] + 4.14594e-05 prot_O43924 [extracellular] -> AMP [cytosol] | several | - | PDE6D | -